AGORA2 Salmonella enterica subsp enterica serovar Typhimurium str STm11: Alanine and aspartate metabolism
Organism: Salmonella enterica subsp enterica serovar Typhimurium str STm11
12 reactions and 18 genes.

reaction | equation | compartment | EC | gene rule | PMID
ALAR: Alanine Racemase | L-alanine <=> D-alanine | cytosol | 5.1.1.1 | 1218151.3.1893.peg or 1218151.3.4350.peg | -
ALAALA: D-alanine--D-alanine ligase (EC 6.3.2.4) | 2 D-alanine + ATP => ADP + D-Alanyl-D-alanine + H+ + phosphate | cytosol | 6.3.2.4 | - | -
DAAD: D-Amino acid dehydrogenase | D-alanine + FAD + H2O => FADH2 + Ammonium + Pyruvate | cytosol | 1.4.99.1 | B579_RS31395 | -
NACASPAH: N-Acetyl-L-Aspartate Amidohydrolase | N-acetyl-L-aspartate(2-) + H2O => Acetate + L-aspartate | cytosol | 3.5.1.15 | B579_RS45740 | -
ARGSS: Argininosuccinate Synthase | L-aspartate + ATP + L-citrulline => AMP + N(omega)-(L-Arginino)succinate + H+ + Diphosphate | cytosol | 6.3.4.5 | 1218151.3.3458_23.peg | -
ARGSL: Argininosuccinate Lyase | N(omega)-(L-Arginino)succinate <=> L-arginine + Fumarate | cytosol | 4.3.2.1 | 1218151.3.1283_25.peg or 1218151.3.4228_26.peg | -
ASNS1: Asparagine Synthase (Glutamine-Hydrolysing) | L-aspartate + ATP + L-glutamine + H2O => AMP + L-asparagine + L-glutamate + H+ + Diphosphate | cytosol | 6.3.5.4 | 1218151.3.820_11.peg | -
ASPNH4L: L Aspartate ammonia ligase ADP forming | L-aspartate + ATP + Ammonium <=> ADP + L-asparagine + H+ + phosphate | cytosol | - | B579_RS47745 or WP_000442833.1 or WP_000943932.1 | -
r0127: L-Asparagine Amidohydrolase / Cyanoamino Acid Metabolism / Nitrogen Metabolism Ec:3.5.1.1 Ec:3.5.1.38 | L-asparagine + H2O => L-aspartate + Ammonium | cytosol | 3.5.1.38 | 1218151.3.1352_16.peg or 1218151.3.3256_15.peg or 1218151.3.3682_15.peg | -
ASNS2: asparagine synthetase | L-aspartate + ATP + Ammonium => AMP + L-asparagine + H+ + Diphosphate | cytosol | 6.3.1.1 | 1218151.3.3988.peg | -
ASPT: L-aspartase | L-aspartate => Fumarate + Ammonium | cytosol | 4.3.1.1 | B579_RS35850 or WP_000069440.1 | -
ASPTA: Aspartate Transaminase | 2-Oxoglutarate + L-aspartate <=> L-glutamate + Oxaloacetate | cytosol | 2.6.1.1 | 1218151.3.1529.peg | -